One subsystem of ModelinRefCondition (bgoli/cbmpy-dev), a genome-scale metabolic model of an organism or community that the file does not name: 3 reactions.
The model file names no subsystems; reactions are grouped by the subsystem or pathway that their identifiers have in BiGG, VMH, KEGG or MetaCyc, so a group may be only a fragment of its pathway.

reaction | equation | compartment | EC | gene rule | PMID
methylglyoxal synthase | Dihydroxyacetone phosphate -> Phosphate + Methylglyoxal | cytosol | 4.2.3.3 | - | -
lactoylglutathione lyase | Reduced glutathione + Methylglyoxal <-> (R)-S-Lactoylglutathione | cytosol | 4.4.1.5 | - | -
hydroxyacylglutathione hydrolase | H2O + (R)-S-Lactoylglutathione -> H+ + Reduced glutathione + D-Lactate | cytosol | 3.1.2.6 | - | -

Subsystem: Methylglyoxal Metabolism